Path2Models BMID000000140892: Novobiocin biosynthesis
Organism: Streptococcus pneumoniae (strain 70585)
2 reactions and 2 genes.
The model assigns no subsystems; reactions are grouped by the KEGG pathway of their KEGG reaction, so a group may be only a fragment of its pathway. Arrows are two-way because the pipeline did not curate directions.

reaction | equation | compartment | EC | gene rule | PMID
Prephenate:NAD+ oxidoreductase(decarboxylating) | prephenate + NAD(+) <=> NADH(2-) + CO(2) + 3-(4-hydroxyphenyl)pyruvate | intracellular | 1.3.1.12, 1.3.1.43, 1.3.1.52 | SP70585_1412 or MetaCyc_GH4U_1379_MONOMER | -
L-tyrosine:2-oxoglutarate aminotransferase | 2-oxoglutarate + L-tyrosine zwitterion <=> 3-(4-hydroxyphenyl)pyruvate + L-glutamate | intracellular | 2.6.1.1, 2.6.1.5, 2.6.1.57, 2.6.1.9 | - | -